One subsystem of SRR9219865.asm1 (Gibbons-Lab/2021_microbiome_course_data), a genome-scale metabolic model of an organism or community that the file does not name: 6 reactions and 4 genes.
The model file names no subsystems; reactions are grouped by the subsystem or pathway that their identifiers have in BiGG, VMH, KEGG or MetaCyc, so a group may be only a fragment of its pathway.

reaction | equation | compartment | EC | gene rule | PMID
MECDPDH4E | 2-C-methyl-D-erythritol 2,4-cyclodiphosphate + Reduced ferredoxin + H+ <-> Oxidized ferredoxin + 1-hydroxy-2-methyl-2-(E)-butenyl 4-diphosphate + H2O | cytosol | - | k141_807_62 | -
1-hydroxy-2-methyl-2-(E)-butenyl 4-diphosphate reductase (dmpp) | 1-hydroxy-2-methyl-2-(E)-butenyl 4-diphosphate + H+ + NADPH -> Dimethylallyl diphosphate + H2O + NADP+ | cytosol | 1.17.1.2 | k141_1599_82 | -
1-hydroxy-2-methyl-2-(E)-butenyl 4-diphosphate reductase (ipdp) | 1-hydroxy-2-methyl-2-(E)-butenyl 4-diphosphate + H+ + NADPH -> H2O + Isopentenyl diphosphate + NADP+ | cytosol | 1.17.1.2 | k141_1599_82 | -
Geranylgeranyltranstransferase | Geranylgeranyl diphosphate + Isopentenyl diphosphate -> All trans Pentaprenyl diphosphate + Diphosphate | cytosol | 2.5.1.81 | k141_29_26 or k141_339_36 | -
Trans pentaprenyltranstransferase | Isopentenyl diphosphate + All trans Pentaprenyl diphosphate -> All trans Hexaprenyl diphosphate + Diphosphate | cytosol | 2.5.1.- | k141_339_36 | -
2C-methyl-D-erythritol 2,4 cyclodiphosphate dehydratase | 2-C-methyl-D-erythritol 2,4-cyclodiphosphate + NADPH -> 1-hydroxy-2-methyl-2-(E)-butenyl 4-diphosphate + H2O + NADP+ | cytosol | - | k141_807_62 | -

Subsystem: Terpenoid backbone biosynthesis